AGORA2 Escherichia coli DEC13C: Histidine metabolism
Organism: Escherichia coli DEC13C
16 reactions and 18 genes.

1. ATP phosphoribosyltransferase, EC 2.4.2.17
   ATP + 5-Phospho-alpha-D-ribose 1-diphosphate → Diphosphate + 1-(5-Phosphoribosyl)-ATP  (cytosol)
   Genes: 868198.3.2591_1.peg

2. phosphoribosyl-ATP pyrophosphatase, EC 3.6.1.31
   H2O + 1-(5-Phosphoribosyl)-ATP → H+ + Diphosphate + 1-(5-Phosphoribosyl)-AMP  (cytosol)
   Genes: 868198.3.2598_5_4.peg

3. phosphoribosyl-AMP cyclohydrolase, EC 3.5.4.19
   H2O + 1-(5-Phosphoribosyl)-AMP → 1-(5-Phosphoribosyl)-5-[(5-phosphoribosylamino)methylideneamino]imidazole-4-carboxamide  (cytosol)
   Genes: 868198.3.2598_5_4.peg

4. 1-(5-phosphoribosyl)-5-[(5-phosphoribosylamino)methylideneamino)imidazole-4-carboxamide isomerase, EC 5.3.1.16
   1-(5-Phosphoribosyl)-5-[(5-phosphoribosylamino)methylideneamino]imidazole-4-carboxamide ⇌ 5-[(5-phospho-1-deoxyribulos-1-ylamino)methylideneamino]-1-(5-phosphoribosyl)imidazole-4-carboxamide  (cytosol)
   Genes: 868198.3.2596_6.peg

5. Imidazole-glycerol-3-phosphate synthase, EC 2.4.2.-
   L-glutamine + 5-[(5-phospho-1-deoxyribulos-1-ylamino)methylideneamino]-1-(5-phosphoribosyl)imidazole-4-carboxamide → 5-Amino-1-(5-Phospho-D-ribosyl)imidazole-4-carboxamide + D-erythro-1-(Imidazol-4-yl)glycerol 3-phosphate + L-glutamate + H+  (cytosol)
   Genes: 868198.3.2595_7.peg

6. imidazoleglycerol-phosphate dehydratase, EC 4.2.1.19
   D-erythro-1-(Imidazol-4-yl)glycerol 3-phosphate → H2O + 3-(Imidazol-4-yl)-2-oxopropyl phosphate  (cytosol)
   Genes: 868198.3.2594_11_8.peg

7. Histidinol-phosphate aminotransferase (EC 2.6.1.9)
   2-Oxoglutarate + L-Histidinol phosphate ⇌ L-glutamate + 3-(Imidazol-4-yl)-2-oxopropyl phosphate  (cytosol)
   Genes: 868198.3.2593_9.peg

8. formimidoylglutamase, EC 3.5.3.8
   N-Formimidoyl-L-glutamate + H2O + H+ → Formamide + L-glutamate  (cytosol)
   Genes: BC76_RS02165

9. histidinol-phosphatase, EC 3.1.3.15
   H2O + L-Histidinol phosphate → L-Histidinol + phosphate  (cytosol)
   Genes: 868198.3.2594_11_8.peg

10. histidinol dehydrogenase, EC 1.1.1.23
   H2O + L-Histidinol + 2 NAD+ → 3 H+ + L-histidine + 2 NADH  (cytosol)
   Genes: 868198.3.2592_15.peg

11. Histidine Decarboxylase, EC 4.1.1.22, 4.1.1.28
   H+ + L-histidine → CO2 + Histamine  (cytosol)
   Genes: WP_001005579.1 or BC76_RS02450

12. L-histidinol:NAD+ oxidoreductase
   L-Histidinol + NAD+ ⇌ H+ + L-Histidinal + NADH  (cytosol)
   Genes: (WP_001413482.1 or BC76_RS12710) or (WP_001413482.1 or BC76_RS12710)

13. L-histidinal:NAD+ oxidoreductase
   H2O + L-Histidinal + NAD+ → 2 H+ + L-histidine + NADH  (cytosol)
   Genes: (WP_001413482.1 or BC76_RS12710) or (BC76_RS12710 or WP_001413482.1)

14. Imidazole Acetaldeyde Dehydrogenase, EC 1.2.1.3
   H2O + imidazole-4-acetaldehyde + NAD+ → 2 H+ + imidazol-4-ylacetate + NADH  (cytosol)
   Genes: WP_001075690.1 or WP_000115930.1 or WP_000183978.1 or WP_000153502.1

15. iad[c] amidohydrolase, EC 3.5.1.4
   H2O + Indole-3-acetamide → indole-3-acetate + Ammonium  (cytosol)
   Genes: BC76_RS22660

16. N-Formyl-L-aspartate amidohydrolase
   H2O + N-Formyl-L-aspartate ⇌ L-aspartate + Formate  (cytosol)
   Genes: BC76_RS14055